One subsystem of AGORA2 Sarcina nov ERR1022347, a genome-scale metabolic model of Sarcina nov ERR1022347, version 2.01: 5 reactions and 5 genes.

reaction | equation | compartment | EC | gene rule | PMID
Coproporphyrinogen Oxidase (O2 Required) | Coproporphyrinogen III + 2 proton + O2 → 2 Carbon dioxide + 2 Water + Protoporphyrinogen IX | cytosol | 1.3.3.3 | ERR1022347.contigs.RAST.CDS.1556 | -
glutamate-1-semialdehyde aminotransferase | L-Glutamate 1-semialdehyde ⇌ 5-Amino-4-oxopentanoate | cytosol | 5.4.3.8 | ERR1022347.contigs.RAST.CDS.1944 | -
Porphobilinogen Synthase | 2 5-Amino-4-oxopentanoate → 2 Water + proton + Porphobilinogen | cytosol | 4.2.1.24 | ERR1022347.contigs.RAST.CDS.1945 | -
Hydroxymethylbilane Synthase | Water + 4 Porphobilinogen → Hydroxymethylbilane + 4 Ammonium | cytosol | 2.5.1.61, 4.3.1.8 | ERR1022347.contigs.RAST.CDS.1947 | -
Uroporphyrinogen-Iii Synthase | Hydroxymethylbilane → Water + Uroporphyrinogen III | cytosol | 4.2.1.75 | ERR1022347.contigs.RAST.CDS.1946 | -

Subsystem: Heme synthesis